Tryptophan metabolism in Escherichia coli KTE165
Subsystem of AGORA2 Escherichia coli KTE165, a genome-scale metabolic model of Escherichia coli KTE165, version 2.01. It holds 18 reactions and 29 genes.

1. 5-Hydroxy-L-Tryptophan Decarboxy-Lyase (5HLTDL), EC 4.1.1.28
   5-hydroxy-L-tryptophan + proton => Carbon dioxide + Serotonin  (cytosol)
   Genes: A31K_RS14945 or WP_001005579.1

2. 5-Hydroxykynurenamine Decarboxy-Lyase (5HXKYNDCL), EC 4.1.1.28
   5-hydroxykynurenine + proton => 5-Hydroxykynurenamine + Carbon dioxide  (cytosol)
   Genes: A31K_RS14945 or WP_001005579.1

3. Acetyl Coenzyme A C-Acetyltransferase (ACACT1r), EC 2.3.1.9
   2 Acetyl-CoA <=> Acetoacetyl-CoA + Coenzyme A  (cytosol)
   Genes: (A31K_RS01085 or WP_000438747.1 or A31K_RS01655 or A31K_RS15480 or WP_001525185.1) or (A31K_RS01655 or A31K_RS01085 or A31K_RS20630 or WP_000786535.1 or WP_000656017.1 or A31K_RS15480)

4. anthranilate synthase (ANS), EC 4.1.3.27
   chorismate + L-glutamine => anthranilate + L-glutamate + proton + Pyruvate  (cytosol)
   Genes: 1182735.3.3224_1.peg or 1182735.3.3862_1.peg

5. anthranilate phosphoribosyltransferase (ANPRT), EC 2.4.2.18
   anthranilate + 5-Phospho-alpha-D-ribose 1-diphosphate => Diphosphate + N-(5-Phospho-D-ribosyl)anthranilate  (cytosol)
   Genes: 1182735.3.3223_5.peg

6. phosphoribosylanthranilate isomerase (PRAI), EC 5.3.1.24
   N-(5-Phospho-D-ribosyl)anthranilate <=> 1-(2-Carboxyphenylamino)-1-deoxy-D-ribulose 5-phosphate  (cytosol)
   Genes: 1182735.3.3222_9_6.peg

7. indole-3-glycerol-phosphate synthase (IGPS), EC 4.1.1.48
   1-(2-Carboxyphenylamino)-1-deoxy-D-ribulose 5-phosphate + proton => C-(3-Indolyl)-glycerol 3-phosphate + Carbon dioxide + Water  (cytosol)
   Genes: 1182735.3.3222_9_6.peg

8. tryptophan synthase (indoleglycerol phosphate) (TRPS1), EC 4.2.1.20
   C-(3-Indolyl)-glycerol 3-phosphate + L-serine => Glyceraldehyde 3-phosphate + Water + L-tryptophan  (cytosol)
   Genes: 1182735.3.3220_10.peg or 1182735.3.3221_11.peg

9. (1S,2R)-1-C-(indol-3-yl)glycerol 3-phosphate (TRPS3r), EC 4.2.1.20
   C-(3-Indolyl)-glycerol 3-phosphate <=> Glyceraldehyde 3-phosphate + Indole  (cytosol)
   Genes: (A31K_RS06300 and A31K_RS06305) or A31K_RS10885

10. tryptophan synthase (indole) (TRPS2), EC 4.2.1.122, 4.2.1.20
   Indole + L-serine => Water + L-tryptophan  (cytosol)
   Genes: (A31K_RS06300 and A31K_RS06305) or A31K_RS10885

11. L-Tryptophan Decarboxy-Lyase (LTDCL), EC 4.1.1.28
   proton + L-tryptophan => Carbon dioxide + Tryptamine  (cytosol)
   Genes: A31K_RS14945 or WP_001005579.1

12. Tryptophan 2-monooxygenase (L_TRPCOO), EC 1.13.12.3
   O2 + L-tryptophan => Carbon dioxide + Water + Indole-3-acetamide  (cytosol)

13. Tryptophanase (L-tryptophan) irreversible (TRPAS2i)
   Water + L-tryptophan => Indole + Ammonium + Pyruvate  (cytosol)

14. anthranilate synthase 2 (ANS2), EC 4.1.3.27
   chorismate + Ammonium => anthranilate + Water + proton + Pyruvate  (cytosol)
   Genes: (A31K_RS06290 and A31K_RS06285) or (A31K_RS10975 or WP_000052198.1)

15. 5-(2-Formylethyl)-4,6-dihydroxypicolinate: NADP+ Oxidoreductase (FEDHPNTOR)
   5-(beta-Formylethyl)-4,6-dihydroxypicolinate + Water + Nicotinamide adenine dinucleotide phosphate <=> 5-(beta-Carboxyethyl)-4,6-dihydroxypicolinate + 2 proton + Nicotinamide adenine dinucleotide phosphate - reduced  (cytosol)
   Genes: WP_000799949.1 or A31K_RS17730 or WP_001607791.1

16. 5-(2-Formylethyl)-4,6-dihydroxypicolinate: NAD+ Oxidoreductase (FEDHPOR)
   5-(beta-Formylethyl)-4,6-dihydroxypicolinate + Water + Nicotinamide adenine dinucleotide <=> 5-(beta-Carboxyethyl)-4,6-dihydroxypicolinate + 2 proton + Nicotinamide adenine dinucleotide - reduced  (cytosol)
   Genes: WP_001607791.1 or A31K_RS17730 or WP_000799949.1

17. Catalase (HMR_4227), EC 1.11.1.6
   2 3-hydroxyanthranilate + 4 O2 => Cinnavalininate + 2 Hydrogen peroxide + 4 proton + 2 superoxide  (cytosol)
   Genes: A31K_RS04590 or A31K_RS15010

18. Picolinic Acid Decarboxylase (PCLAD), EC 4.1.1.45
   cis,cis-2-amino-3-(3-oxoprop-1-enyl)but-2-enedioate + proton => 2-aminomuconate 6-semialdehyde(1-) + Carbon dioxide  (cytosol)
   Genes: WP_001265681.1